Pathway: Homologous recombination - Microbacterium sp. J1-1
KEGG pathway micj03440
Organism: Microbacterium sp. J1-1 (Prokaryotes > Bacteria > Actinomycetota > Microbacterium)
The steps and any description are KEGG's general ones. This genome's genes are matched to them by orthology.
Only part of this genome's gene assignments is listed here.
Class: Genetic Information Processing > Replication and repair

## Genes
- ruvC (LRQ07_09035): crossover junction endodeoxyribonuclease RuvC [K01159; EC 3.1.21.10]
- dnaG (LRQ07_09745): DNA primase [K02316; EC 2.7.7.101]
- polA (LRQ07_08735): DNA polymerase I [K02335; EC 2.7.7.7]
- dnaE (LRQ07_10510): DNA polymerase III subunit alpha [K02337; EC 2.7.7.7]
- dnaN (LRQ07_00010): DNA polymerase III subunit beta [K02338; EC 2.7.7.7]
- LRQ07_03570: exonuclease SbcCD subunit D [K03547]
- recA (LRQ07_07580): recombination protein RecA [K03553]
- recO (LRQ07_09780): DNA repair protein RecO (recombination protein O) [K03584]
- recN (LRQ07_11420): DNA repair protein RecN (Recombination protein N) [K03631]
